One subsystem of BPE_RA9 (Devlin-Moyer/macaw), a genome-scale metabolic model of an organism or community that the file does not name: 8 reactions and 7 genes.

- (R)-3-Hydroxydecanoyl-[acyl-carrier protein] → O-(S-2E-decenoylpantetheine-4'-phosphoryl)-L-serine residue + H2O in the system. (R)-3-hydroxydecanoyl-[acp] dehydratase;(3R)-3-hydroxydecanoyl-[acp] dehydratase;(3R)-3-hydroxydecanoyl-[acyl-carrier protein] dehydratase;3-hydroxydecanoyl-[acyl-carrier-protein] dehydratase;(R)3-hydroxydecenoyl-[acp]-[acyl-carrier protein]hydro-lyase (trans-Delta2-decenoyl-[acyl-carrier-protein]-forming);3-hydroxydecanoyl-[acp] dehydrase (EC 2.3.1.86, 2.3.1.85, 4.2.1.59), encoded by BP1430.
- HMA → (2E)-Tetradecenoyl-[acp] + H2O in the system. (R)-3-hydroxymyristoyl-[acp] dehydratase;3-hydroxymyristoyl-[acyl-carrier protein] dehydratase;(R)3-hydroxymyristoyl-[acp]-[acyl-carrier protein]hydro-lyase (trans-tetradeca-2-enoyl-[acyl-carrier-protein]-forming);(3R)-3-hydroxymyristoyl-[acyl-carrier protein] dehydratase (EC 2.3.1.86, 2.3.1.85, 4.2.1.59), encoded by BP1430.
- O-(S-3R-hydroxyhexadecanoylpantetheine-4'-phosphoryl)-L-serine residue → (2E)-Hexadecenoyl-[acp] + H2O in the system. (3R)-3-hydroxypalmitoyl-[acyl-carrier protein] dehydratase;3-hydroxypalmitoyl-[acp] dehydratase;3-hydroxypalmitoyl-ACP dehydratase;(R)-3-hydroxypalmitoyl-ACP dehydratase (EC 2.3.1.86, 2.3.1.85, 4.2.1.59), encoded by BP1430. PMID 4881058.
- Acetoacetyl-ACP + NADPH + H+ → Beta-3-hydroxybutyryl-ACPs + NADP+ in the system. acetoacetyl-[acyl-carrier-protein]:NADPH+ oxidoreductase;acetoacyl-[acp] reductase;3-oxoacyl-[acyl-carrier-protein] reductase;acetoacetyl-[acyl-carrier protein] reductase;acetoacetyl-[acp] reductase (EC 2.3.1.86, 2.3.1.85, 1.1.1.100), encoded by BP1128 or BP1132 or BP1222 or BP1668 or BP1785 or BP2441.
- Beta-3-hydroxybutyryl-ACPs → Crotonyl-ACPs + H2O in the system. (R)-3-hydroxybutanoyl-[acp] dehydratase;3-hydroxyacyl-ACP dehydratase, mitochondrial;(R)-3-hydroxybutanoyl-[acyl-carrier protein] hydro-lyase;(3R)-3-hydroxybutanoyl-[acyl-carrier-protein] dehydrase;(3R)-3-hydroxybutanoyl-[acyl-carrier protein] dehydratase (EC 2.3.1.86, 2.3.1.85, 4.2.1.59), encoded by BP1430.
- D-3-Hydroxyhexanoyl-[acp] → (2E)-Hexenoyl-[acp] + H2O in the system. (3R)-3-hydroxyhexanoyl-[acyl-carrier protein] dehydratase;(R)-3-hydroxyhexanoyl-[acp] dehydratase;(R)3-hydroxyhexanoyl-[acp]-[acyl-carrier protein]hydro-lyase (trans-hex-2-enoyl-[acyl-carrier-protein]-forming) (EC 2.3.1.86, 2.3.1.85, 4.2.1.59), encoded by BP1430.
- D-3-Hydroxydodecanoyl-[acp] → (2E)-Dodecenoyl-[acp] + H2O in the system. (R)-3-hydroxydodecanoyl-[acp] dehydratase;(R)3-hydroxydodecanoyl-[acp]-[acyl-carrier protein]hydro-lyase (trans-dodeca-2-enoyl-[acyl-carrier-protein]-forming);(3R)-3-hydroxydodecanoyl dehydratase;3-hydroxydodecanoyl-[acyl-carrier protein] dehydratase;(3R)-3-hydroxydodecanoyl-[acyl-carrier protein] dehydratase (EC 2.3.1.86, 2.3.1.85, 4.2.1.59), encoded by BP1430.
- 3-Hydroxy-octanoyl-ACPs → (2E)-Octenoyl-[acp] + H2O in the system. 3-hydroxyoctanoyl-[acp] dehydratase;(R)3-hydroxyoctanoyl-[acp]-[acyl-carrier protein]hydro-lyase (trans-oct-2-enoyl-[acyl-carrier-protein]-forming);(3R)-3-hydroxyoctanoyl-[acyl-carrier protein] dehydratase;3-hydroxyoctanoyl-[acyl-carrier-protein] dehydratase;(R)-3-hydroxyoctanoyl-[acp]dehydratase (EC 2.3.1.86, 2.3.1.85, 4.2.1.59), encoded by BP1430.

Subsystem: palmitate biosynthesis I (animals and fungi)